EMBL GEMs Marvinbryantia formatexigens DSM 14469: Nitrogen metabolism
Organism: Marvinbryantia formatexigens DSM 14469
4 reactions and 3 genes.
The model file names no subsystems; reactions are grouped by the subsystem or pathway that their identifiers have in BiGG, VMH, KEGG or MetaCyc, so a group may be only a fragment of its pathway.

reaction | equation | compartment | EC | gene rule | PMID
Agmatine deaminase | Agmatine + H2O => H+ + Ammonium + N-Carbamoylputrescine | cytosol | 3.5.3.12 | - | -
N-carbamoylputrescine amidohydrolase | 2 H+ + 2 H2O + N-Carbamoylputrescine => Bicarbonate + Ammonium + Putrescine | cytosol | - | WP_006863499.1 | -
Carbamate kinase | ATP + CO2 + Ammonium <=> ADP + Carbamoyl phosphate + 2 H+ | cytosol | 2.7.2.2 | WP_006860368.1 | -
GLYCL 2 | CO2 + 5,10-Methylenetetrahydrofolate + Nicotinamide adenine dinucleotide - reduced + Ammonium => Glycine + Nicotinamide adenine dinucleotide + 5,6,7,8-Tetrahydrofolate | cytosol | 2.1.2.10 | WP_050778386.1 | -

Genes: WP_006860368.1, WP_006863499.1, WP_050778386.1